One subsystem of E. coli iJR904 (bioasp/meneco-pp), a genome-scale metabolic model of an organism or community that the file does not name: 10 reactions.
The model file names no subsystems; reactions are grouped by the subsystem or pathway that their identifiers have in BiGG, VMH, KEGG or MetaCyc, so a group may be only a fragment of its pathway.

1. Murein crosslinking transpeptidase 1A:(A2pm->D-ala) (periplasm)
   Two linked disacharide pentapeptide murein units (uncrosslinked, middle of chain) → Two disacharide linked murein units, pentapeptide crosslinked tetrapeptide (A2pm->D-ala) (middle of chain) + ala-D  (periplasm)

2. Murein D,D-carboxypeptidase (murein5px4p) (periplasm), EC 3.4.16.4
   H2O + Two disacharide linked murein units, pentapeptide crosslinked tetrapeptide (A2pm->D-ala) (middle of chain) → Two disacharide linked murein units, tetrapeptide corsslinked tetrapeptide (A2pm->D-ala) (middle of chain) + ala-D  (periplasm)

3. Murein L,D-carboxypeptidase (murein5px4p) (periplasm), EC 3.4.17.13
   H2O + Two disacharide linked murein units, pentapeptide crosslinked tetrapeptide (A2pm->D-ala) (middle of chain) → D-Alanyl-D-alanine + Two disacharide linked murein units, tripeptide crosslinked tetrapeptide (A2pm->D-ala) (middle of chain)  (periplasm)

4. Murein crosslinking transpeptidase 1B:(A2pm->A2pm) (periplasm)
   Two linked disacharide pentapeptide murein units (uncrosslinked, middle of chain) → D-Alanyl-D-alanine + Two disacharide linked murein units, pentapeptide corsslinked tripeptide (A2pm->A2pm) (middle of chain)  (periplasm)

5. Murein L,D-carboxypeptidase (murein5px3p) (periplasm), EC 3.4.17.13
   H2O + Two disacharide linked murein units, pentapeptide corsslinked tripeptide (A2pm->A2pm) (middle of chain) → D-Alanyl-D-alanine + Two disacharide linked murein units, tripeptide crosslinked tripeptide (A2pm->A2pm) (middle of chain)  (periplasm)

6. Murein D,D-carboxypeptidase (murein5px4px4p) (periplasm), EC 3.4.16.4
   H2O + Three disacharide linked murein units (pentapeptide crosslinked tetrapeptide (A2pm->D-ala) tetrapeptide corsslinked tetrapeptide (A2pm->D-ala)) (middle of chain) → Three disacharide linked murein units (tetrapeptide crosslinked tetrapeptide (A2pm->D-ala) & tetrapeptide corsslinked tetrapeptide (A2pm->D-ala)) (middle of chain) + ala-D  (periplasm)

7. Murein D,D-carboxypeptidase (murein5p5p) (periplasm), EC 3.4.16.4
   H2O + Two linked disacharide pentapeptide murein units (uncrosslinked, middle of chain) → Two linked disacharide pentapeptide and tetrapeptide murein units (uncrosslinked, middle of chain) + ala-D  (periplasm)

8. Murein L,D-carboxypeptidase (murein5p5p) (periplasm), EC 3.4.17.13
   H2O + Two linked disacharide pentapeptide murein units (uncrosslinked, middle of chain) → D-Alanyl-D-alanine + Two linked disacharide pentapeptide and tripeptide murein units (uncrosslinked, middle of chain)  (periplasm)

9. Murein D,D-carboxypeptidase (murein5p3p) (periplasm), EC 3.4.16.4
   H2O + Two linked disacharide pentapeptide and tripeptide murein units (uncrosslinked, middle of chain) → Two linked disacharide tetrapeptide and tripeptide murein units (uncrosslinked, middle of chain) + ala-D  (periplasm)

10. Murein polymerizing transglycosylase 2 (three linked units)
   Undecaprenyl-diphospho-N-acetylmuramoyl-(N-acetylglucosamine)-L-ala-D-glu-meso-2,6-diaminopimeloyl-D-ala-D-ala [cytosol] + Two linked disacharide pentapeptide murein units (uncrosslinked, middle of chain) [periplasm] → Three linked disacharide pentapeptide murein units (uncrosslinked, middle of chain) [periplasm] + H+ [cytosol] + Undecaprenyl diphosphate [cytosol]

Subsystem: Murein Biosynthesis